AGORA2 Haemophilus influenzae PittEE: Folate metabolism
Organism: Haemophilus influenzae PittEE
22 reactions and 15 genes.
Reactions are grouped by the subsystem they have in other AGORA2 strains.

1. 4-amino-4-deoxychorismate synthase, EC 2.6.1.85
   chorismate + L-glutamine => 4-amino-4-deoxychorismate + L-glutamate  (cytoplasm)
   Genes: Haemophilus_influenzae_PittEE__.RAST.CDS.1249 or Haemophilus_influenzae_PittEE__.RAST.CDS.908 or Haemophilus_influenzae_PittEE__.RAST.CDS.1250

2. 4-aminobenzoate synthase, EC 4.1.3.38
   4-amino-4-deoxychorismate => 4-Aminobenzoate + H+ + Pyruvate  (cytoplasm)
   Genes: Haemophilus_influenzae_PittEE__.RAST.CDS.1251

3. dihydropteroate synthase, EC 2.5.1.15
   2-Amino-4-hydroxy-6-hydroxymethyl-7,8-dihydropteridine + 4-Aminobenzoate => Dihydropteroate + H2O  (cytoplasm)
   Genes: Haemophilus_influenzae_PittEE__.RAST.CDS.993

4. dihydrofolate synthase, EC 6.3.2.12
   ATP + Dihydropteroate + L-glutamate => ADP + 7,8-Dihydrofolate + H+ + phosphate  (cytoplasm)
   Genes: (Haemophilus_influenzae_PittEE__.RAST.CDS.816 or Haemophilus_influenzae_PittEE__.RAST.CDS.817) and (Haemophilus_influenzae_PittEE__.RAST.CDS.816 or Haemophilus_influenzae_PittEE__.RAST.CDS.817)

5. dihydrofolate reductase, EC 1.5.1.3
   7,8-Dihydrofolate + NADP+ <=> Folate + NADPH  (cytoplasm)
   Genes: Haemophilus_influenzae_PittEE__.RAST.CDS.1515

6. Dihydrofolate Reductase, EC 1.5.1.3
   7,8-Dihydrofolate + H+ + NADPH <=> NADP+ + 5,6,7,8-Tetrahydrofolate  (cytoplasm)
   Genes: Haemophilus_influenzae_PittEE__.RAST.CDS.1515

7. TetrahydrofolateL-glutamate gamma-ligase (ADP-forming), EC 6.3.2.17
   ATP + L-glutamate + 5,6,7,8-Tetrahydrofolate => ADP + H+ + phosphate + Tetrahydrofolyl-[Glu](2)  (cytoplasm)
   Genes: (Haemophilus_influenzae_PittEE__.RAST.CDS.817 or Haemophilus_influenzae_PittEE__.RAST.CDS.816) and (Haemophilus_influenzae_PittEE__.RAST.CDS.816 or Haemophilus_influenzae_PittEE__.RAST.CDS.817)

8. dihydropteroate synthase, EC 2.5.1.15
   2-Amino-4-hydroxy-6-hydroxymethyl-7,8-dihydropteridine diphosphate + 4-Aminobenzoate => Dihydropteroate + Diphosphate  (cytoplasm)
   Genes: Haemophilus_influenzae_PittEE__.RAST.CDS.993

9. Folylpolyglutamate Synthetase (10Fthf), EC 6.3.2.17
   10-Formyltetrahydrofolate + ATP + 4 L-glutamate => 10-formyltetrahydrofolate-[Glu](5) + ADP + 3 H2O + H+ + phosphate  (cytoplasm)
   Genes: (Haemophilus_influenzae_PittEE__.RAST.CDS.817 or Haemophilus_influenzae_PittEE__.RAST.CDS.816) and (Haemophilus_influenzae_PittEE__.RAST.CDS.817 or Haemophilus_influenzae_PittEE__.RAST.CDS.816)

10. alkaline phosphatase (Dihydroneopterin), EC 3.1.3.1
   7,8-dihydroneopterin 3-triphosphate(4-) + 3 H2O => Dihydroneopterin + 2 H+ + 3 phosphate  (cytoplasm)

11. dihydroneopterin aldolase, EC 4.1.2.25
   Dihydroneopterin => 2-Amino-4-hydroxy-6-hydroxymethyl-7,8-dihydropteridine + glycolaldehyde  (cytoplasm)
   Genes: Haemophilus_influenzae_PittEE__.RAST.CDS.348

12. 2-amino-4-hydroxy-6-hydroxymethyldihydropteridine diphosphokinase, EC 2.7.6.3
   2-Amino-4-hydroxy-6-hydroxymethyl-7,8-dihydropteridine + ATP => 2-Amino-4-hydroxy-6-hydroxymethyl-7,8-dihydropteridine diphosphate + AMP + H+  (cytoplasm)
   Genes: Haemophilus_influenzae_PittEE__.RAST.CDS.600

13. Meso-diaminopimelate D-dehydrogenase, EC 1.4.1.16
   meso-2,6-Diaminoheptanedioate + H2O + NADP+ <=> H+ + L-2-Amino-6-oxopimelate + NADPH + Ammonium  (cytoplasm)

14. 5-Formethyltetrahydrofolate Cyclo-Ligase, EC 6.3.3.2
   5-formyltetrahydrofolate(2-) + ATP => ADP + 5,10-Methenyltetrahydrofolate + phosphate  (cytoplasm)
   Genes: Haemophilus_influenzae_PittEE__.RAST.CDS.1564

15. Methenyltetrahydrofolate Cyclohydrolase, EC 3.5.4.9
   H2O + 5,10-Methenyltetrahydrofolate <=> 10-Formyltetrahydrofolate + H+  (cytoplasm)
   Genes: Haemophilus_influenzae_PittEE__.RAST.CDS.406 and Haemophilus_influenzae_PittEE__.RAST.CDS.406

16. formyltetrahydrofolate deformylase, EC 3.5.1.10
   10-Formyltetrahydrofolate + H2O => Formate + H+ + 5,6,7,8-Tetrahydrofolate  (cytoplasm)
   Genes: Haemophilus_influenzae_PittEE__.RAST.CDS.1121

17. Methylenetetrahydrofolate Dehydrogenase (NADP), EC 1.5.1.5
   5,10-Methylenetetrahydrofolate + NADP+ <=> 5,10-Methenyltetrahydrofolate + NADPH  (cytoplasm)
   Genes: Haemophilus_influenzae_PittEE__.RAST.CDS.406 and Haemophilus_influenzae_PittEE__.RAST.CDS.406

18. methylenetetrahydrofolate reductase NADPH2, EC 1.5.1.20
   5-Methyltetrahydrofolate + NADP+ <=> 2 H+ + 5,10-Methylenetetrahydrofolate + NADPH  (cytoplasm)
   Genes: Haemophilus_influenzae_PittEE__.RAST.CDS.971

19. GTP 7, 8-8, 9-Dihydrolase, EC 3.5.4.16
   GTP + H2O => Formamidopyrimidine nucleoside triphosphate  (cytoplasm)
   Genes: Haemophilus_influenzae_PittEE__.RAST.CDS.974

20. Formamidopyrimidine Nucleoside Triphosphate 7, 8-8, 9-Dihydrolase, EC 3.5.4.16
   Formamidopyrimidine nucleoside triphosphate + H2O => 2,5-Diaminopyrimidine nucleoside triphosphate + Formate + H+  (cytoplasm)
   Genes: Haemophilus_influenzae_PittEE__.RAST.CDS.974

21. GTP 7, 8-8, 9-Dihydrolase, EC 3.5.4.16
   2,5-Diaminopyrimidine nucleoside triphosphate => 2,5-Diamino-6-(5-triphosphoryl-3,4-trihydroxy-2-oxopentyl)- amino-4-oxopyrimidine  (cytoplasm)
   Genes: Haemophilus_influenzae_PittEE__.RAST.CDS.974

22. 2-Amino-4-Hydroxy-6- (Erythro-1, 2, 3-Trihydroxypropyl) Dihydropteridine Triphosphate 7, 8-8, 9-Dihydrolase, EC 3.5.4.16
   7,8-dihydroneopterin 3-triphosphate(4-) + H2O => 2,5-Diamino-6-(5-triphosphoryl-3,4-trihydroxy-2-oxopentyl)- amino-4-oxopyrimidine  (cytoplasm)
   Genes: Haemophilus_influenzae_PittEE__.RAST.CDS.974